One subsystem of Path2Models BMID000000142592, a genome-scale metabolic model of Leuconostoc carnosum (strain JB16): 63 reactions and 45 genes.
The model assigns no subsystems; reactions are grouped by the KEGG pathway of their KEGG reaction, so a group may be only a fragment of its pathway. Arrows are two-way because the pipeline did not curate directions.

reaction | equation | compartment | EC | gene rule | PMID
ATP:UMP phosphotransferase | UDP + ADP ⇌ ATP + UMP(2-) | intracellular | 2.7.4.14, 2.7.4.22, 2.7.4.25, 2.7.4.4 | C270_03515 or C270_04620 | -
UMP:diphosphate phospho-alpha-D-ribosyltransferase | uracil + 5-phosphoribosyl diphosphate ⇌ diphosphate(3-) + UMP(2-) | intracellular | 2.4.2.9 | C270_03105 or C270_05285 | -
Orotidine-5'-phosphate:diphosphate phospho-alpha-D-ribosyl-transferase | orotate + 5-phosphoribosyl diphosphate ⇌ diphosphate(3-) + orotidine 5'-phosphate(3-) | intracellular | 2.4.2.10 | C270_03475 | -
orotidine-5'-phosphate carboxy-lyase (UMP-forming) | H(+) + orotidine 5'-phosphate(3-) ⇌ CO(2) + UMP(2-) | intracellular | 4.1.1.23 | C270_03470 | -
ATP:uridine 5'-phosphotransferase | H(+) + ADP + UMP(2-) ⇌ uridine + ATP | intracellular | 2.7.1.48 | C270_05740 | -
UTP:uridine 5'-phosphotransferase | 2 H(+) + UDP + UMP(2-) ⇌ UTP (3-) + uridine | intracellular | 2.7.1.48 | C270_05740 | -
GTP:uridine 5'-phosphotransferase | H(+) + uridine + GTP ⇌ H(+) + GDP(2-) + UMP(2-) | intracellular | 2.7.1.48 | C270_05740 | -
GTP:cytidine 5'-phosphotransferase | H(+) + cytidine + GTP ⇌ H(+) + GDP(2-) + CMP | intracellular | 2.7.1.-, 2.7.1.48 | C270_05740 | -
ITP:uridine 5'-phosphotransferase | 2 H(+) + UMP(2-) + IDP ⇌ uridine + ITP(3-) | intracellular | 2.7.1.48 | C270_05740 | -
ITP:cytidine 5'-phosphotransferase | 2 H(+) + CMP + IDP ⇌ cytidine + ITP(3-) | intracellular | 2.7.1.48 | C270_05740 | -
ATP:cytidine 5'-phosphotransferase | H(+) + CMP + ADP ⇌ ATP + cytidine | intracellular | 2.7.1.-, 2.7.1.48, 2.7.1.76 | C270_05740 | -
UTP:cytidine 5'-phosphotransferase | 2 H(+) + UDP + CMP ⇌ UTP (3-) + cytidine | intracellular | 2.7.1.48 | C270_05740 | -
dATP:cytidine 5'-phosphotransferase | H(+) + CMP + dADP ⇌ dATP + cytidine | intracellular | 2.7.1.48 | C270_05740 | -
dGTP:cytidine 5'-phosphotransferase | 2 H(+) + CMP + dGDP ⇌ cytidine + dGTP(3-) | intracellular | 2.7.1.48 | C270_05740 | -
dTTP:cytidine 5'-phosphotransferase | 2 H(+) + dTDP + CMP ⇌ cytidine + dTTP(3-) | intracellular | 2.7.1.48 | C270_05740 | -
dCTP:cytidine 5'-phosphotransferase | 2 H(+) + CMP + dCDP ⇌ cytidine + dCTP(3-) | intracellular | 2.7.1.48 | C270_05740 | -
dUTP:cytidine 5'-phosphotransferase | 2 H(+) + CMP + dUDP ⇌ cytidine + dUTP(3-) | intracellular | 2.7.1.48 | C270_05740 | -
Cytidine-5'-monophosphate phosphohydrolase | H2O + CMP ⇌ cytidine + phosphate | intracellular | 3.1.3.1, 3.1.3.2, 3.1.3.5 | C270_07410 | -
Cytidine aminohydrolase | H(+) + H2O + cytidine ⇌ NH4(+) + uridine | intracellular | 3.5.4.5 | C270_06265 | -
UTP:ammonia ligase (ADP-forming) | 2 H(+) + CTP(3-) + ADP + phosphate ⇌ UTP (3-) + NH4(+) + ATP | intracellular | 6.3.4.2 | C270_01975 | -
dCMP aminohydrolase | H(+) + H2O + dCMP(2-) ⇌ NH4(+) + dUMP | intracellular | 3.5.4.12, 3.5.4.14 | C270_02030 | -
dUTP nucleotidohydrolase | H2O + dUTP(3-) ⇌ H(+) + diphosphate(3-) + dUMP | intracellular | 3.6.1.19, 3.6.1.23 | C270_00485 or C270_02540 | -
ATP:dUMP phosphotransferase | dUDP + ADP ⇌ dUMP + ATP | intracellular | 2.7.4.14, 2.7.4.22, 2.7.4.25, 2.7.4.4, 2.7.4.9, 2.7.4.- | C270_01160 | -
ATP:deoxyuridine 5'-phosphotransferase | H(+) + dUMP + ADP ⇌ ATP + 2'-deoxyuridine | intracellular | 2.7.1.21, 2.7.1.76 | C270_01410 | -
Deoxycytidine aminohydrolase | H(+) + H2O + 2'-deoxycytidine ⇌ NH4(+) + 2'-deoxyuridine | intracellular | 3.5.4.14, 3.5.4.5 | C270_06265 | -
5,10-Methylenetetrahydrofolate:dUMP C-methyltransferase | (6R)-5,10-methylenetetrahydrofolate + dUMP ⇌ dTMP + dihydrofolate(2-) | intracellular | 2.1.1.45 | C270_02025 or C270_02815 | -
ATP:dTMP phosphotransferase | dTDP + ADP ⇌ dTMP + ATP | intracellular | 2.7.4.12, 2.7.4.9 | C270_01160 | -
Thymidylate 5'-phosphohydrolase | H2O + dTMP ⇌ thymidine + phosphate | intracellular | 3.1.3.35, 3.1.3.5 | C270_07410 | -
ATP:thymidine 5'-phosphotransferase | H(+) + dTMP + ADP ⇌ ATP + thymidine | intracellular | 2.7.1.21 | C270_01410 | -
UTP:RNA uridylyltransferase | diphosphate(3-) + A 3'-phosphopolynucleotide ⇌ UTP (3-) + A 3'-phosphopolynucleotide | intracellular | 2.7.7.48, 2.7.7.52, 2.7.7.6 | C270_00890 or C270_01015 or C270_01020 or C270_05805 or C270_05945 | -
CTP:RNA cytidylyltransferase (DNA-directed) | A 3'-phosphopolynucleotide + CTP(3-) ⇌ diphosphate(3-) + A 3'-phosphopolynucleotide | intracellular | 2.7.7.48, 2.7.7.6 | C270_00890 or C270_01015 or C270_01020 or C270_05805 or C270_05945 | -
Deoxycytidine triphosphate:DNA deoxynucleotidyltransferase (DNA-directed) | diphosphate(3-) + DNA ⇌ dCTP(3-) + DNA | intracellular | 2.7.7.7 | C270_00010 or C270_01145 or C270_01170 or C270_01935 or C270_03045 or C270_04525 or C270_04860 or C270_05510 | -
dCTP:uridine 5'-phosphotransferase | 2 H(+) + dCDP + UMP(2-) ⇌ uridine + dCTP(3-) | intracellular | 2.7.1.48 | C270_05740 | -
2'-Deoxyuridine 5'-triphosphate:oxydized-thioredoxin 2'-oxidoreductase | thioredoxin + CTP(3-) ⇌ thioredoxin disulfide + H2O + dCTP(3-) | intracellular | 1.17.4.2 | C270_00545 | -
ATP:dCDP phosphotransferase | H(+) + ATP + dCDP ⇌ dCTP(3-) + ADP | intracellular | 2.7.4.6 | C270_02155 | -
2'-Deoxyuridine 5'-diphosphate:oxidized-thioredoxin 2'-oxidoreductase | thioredoxin + UDP ⇌ thioredoxin disulfide + H2O + dUDP | intracellular | 1.17.4.1 | C270_00975 or C270_00985 | -
dUTP:uridine 5'-phosphotransferase | 2 H(+) + dUDP + UMP(2-) ⇌ uridine + dUTP(3-) | intracellular | 2.7.1.48 | C270_05740 | -
2'-Deoxyuridine 5'-triphosphate:oxydized-thioredoxin 2'-oxidoreductase | thioredoxin disulfide + H2O + dUTP(3-) ⇌ UTP (3-) + thioredoxin | intracellular | 1.17.4.2 | C270_00545 | -
NADPH:oxidized-thioredoxin oxidoreductase | H(+) + thioredoxin disulfide + NADPH ⇌ thioredoxin + NADP(+) | intracellular | 1.6.4.5, 1.8.1.9 | C270_02455 or C270_05880 or C270_06545 | -
2'-Deoxycytidine diphosphate:oxidized-thioredoxin 2'-oxidoreductase | thioredoxin + CDP ⇌ thioredoxin disulfide + H2O + dCDP | intracellular | 1.17.4.1 | C270_00975 or C270_00985 | -
ATP:dCMP phosphotransferase | dCDP + ADP ⇌ dCMP(2-) + ATP | intracellular | 2.7.4.14, 2.7.4.25, 2.7.4.- | C270_04620 | -
2'-Deoxycytidine 5'-monophosphate phosphohydrolase | H2O + dCMP(2-) ⇌ 2'-deoxycytidine + phosphate | intracellular | 3.1.3.-, 3.1.3.5 | C270_07410 | -
dCDP nucleotidohydrolase | H2O + dCDP ⇌ H(+) + dCMP(2-) + phosphate | intracellular | 3.6.1.12, 3.6.1.15, 3.6.1.19, 3.6.1.6, 3.6.1.9 | C270_04620 | -
ATP:UDP phosphotransferase | H(+) + UDP + ATP ⇌ UTP (3-) + ADP | intracellular | 2.7.4.6 | C270_02155 | -
UTP:L-glutamine amido-ligase (ADP-forming) | 2 H(+) + CTP(3-) + ADP + L-glutamate + phosphate ⇌ UTP (3-) + H2O + ATP + L-glutamine zwitterion | intracellular | 6.3.4.2 | C270_01975 | -
hydrogen-carbonate:L-glutamine amido-ligase (ADP-forming, carbamate-phosphorylating) | H2O + 2 ATP + L-glutamine zwitterion + bicarbonate ⇌ 2 H(+) + carbamoyl phosphate(2-) + 2 ADP + L-glutamate + phosphate | intracellular | 6.3.5.5 | C270_03110 or C270_03115 or C270_03460 or C270_03465 | -
carbamoyl-phosphate:L-aspartate carbamoyltransferase | H(+) + N-carbamoyl-L-aspartate(2-) + phosphate ⇌ carbamoyl phosphate(2-) + L-aspartate(1-) | intracellular | 2.1.3.2 | C270_03450 | -
Uridine triphosphate pyrophosphohydrolase | H(+) + diphosphate(3-) + UMP(2-) ⇌ UTP (3-) + H2O | intracellular | 3.1.3.31, 3.1.4.1, 3.6.1.19, 3.6.1.23, 3.6.1.8, 3.6.1.9 | C270_02540 | -
ATP:dUDP phosphotransferase | H(+) + ATP + dUDP ⇌ dUTP(3-) + ADP | intracellular | 2.7.4.6 | C270_02155 | -
dATP:uridine 5'-phosphotransferase | H(+) + dADP + UMP(2-) ⇌ dATP + uridine | intracellular | 2.7.1.48 | C270_05740 | -
dGTP:uridine 5'-phosphotransferase | 2 H(+) + dGDP + UMP(2-) ⇌ uridine + dGTP(3-) | intracellular | 2.7.1.48 | C270_05740 | -
dTTP:uridine 5'-phosphotransferase | 2 H(+) + dTDP + UMP(2-) ⇌ uridine + dTTP(3-) | intracellular | 2.7.1.48 | C270_05740 | -
deoxythymidine triphosphate:DNA deoxynucleotidyltransferase (DNA-directed) | diphosphate(3-) + DNA ⇌ dTTP(3-) + DNA | intracellular | 2.7.7.7 | C270_00010 or C270_01145 or C270_01170 or C270_01935 or C270_03045 or C270_04525 or C270_04860 or C270_05510 | -
ATP:dTDP phosphotransferase | H(+) + dTDP + ATP ⇌ dTTP(3-) + ADP | intracellular | 2.7.4.6 | C270_02155 | -
Uridine 5'-monophosphate phosphohydrolase | H2O + UMP(2-) ⇌ uridine + phosphate | intracellular | 3.1.3.1, 3.1.3.2, 3.1.3.25, 3.1.3.31, 3.1.3.5, 3.1.4.16 | C270_07410 | -
(S)-dihydroorotate:fumarate oxidoreductase | orotate + succinate(2-) ⇌ (S)-dihydroorotate + fumarate(2-) | intracellular | 1.3.98.1 | C270_04425 | -
(S)-dihydroorotate amidohydrolase | H2O + (S)-dihydroorotate ⇌ H(+) + N-carbamoyl-L-aspartate(2-) | intracellular | 3.5.2.3 | C270_03455 | -
(S)-dihydroorotate:quinone oxidoreductase | orotate + a quinol ⇌ a quinone + (S)-dihydroorotate | intracellular | 1.3.5.2 | C270_04425 | -
(S)-dihydroorotate:NAD+ oxidoreductase | H(+) + NADH(2-) + orotate ⇌ (S)-dihydroorotate + NAD(+) | intracellular | 1.3.1.14, 1.3.3.2, 1.3.99.11 | C270_04425 | -
ATP:CDP phosphotransferase | H(+) + CDP + ATP ⇌ CTP(3-) + ADP | intracellular | 2.7.4.3, 2.7.4.6 | C270_02155 | -
ATP:CMP phosphotransferase | CDP + ADP ⇌ ATP + CMP | intracellular | 2.7.4.14, 2.7.4.25, 2.7.4.3 | C270_04620 | -
2',3'-Cyclic UMP 3'-nucleotidohydrolase | H2O + 2',3'-cyclic UMP ⇌ H(+) + 3'-UMP | intracellular | 3.1.4.16 | C270_00640 | -
2',3'-Cyclic CMP 3'-nucleotidohydrolase | H2O + 2',3'-cyclic CMP ⇌ H(+) + 3'-CMP | intracellular | 3.1.4.16 | C270_00640 | -

Genes: C270_00975, C270_00985, C270_03515, C270_04620, C270_03110, C270_03115, C270_03460, C270_03465, C270_03450, C270_03455, C270_04425, C270_03475, C270_00890, C270_01015, C270_01020, C270_05805, C270_05945, C270_02155, C270_01975, C270_03105, C270_05285, C270_05740, C270_07410, C270_06265, C270_02455, C270_05880, C270_06545, C270_00545, C270_00010, C270_01145, C270_01170, C270_01935, C270_03045, C270_04525, C270_04860, C270_05510, C270_02030, C270_00485, C270_02540, C270_01160, C270_01410, C270_02025, C270_02815, C270_03470, C270_00640

Subsystem: Pyrimidine metabolism